CoA catabolism in Homo sapiens
Subsystem of Recon3D (esig626/Metabolic_Networks), a genome-scale metabolic model of Homo sapiens. It holds 6 reactions and 11 genes.

- Water + Coenzyme A => Orthophosphate + Dephospho Coenzyme A in the lysosome. Lysosomal Acid Phosphorylase (CoA) (EC 3.1.3.2), encoded by ACP2 or ACP3 or ACP6 or ACP5. PMID 11923312, 11994049. IT. human enzymes overexpressed on E.coli, Pig Liver
- Water + Pantetheine 4-Phosphate => Orthophosphate + Pantetheine in the cytosol. Phosphatase (Pan4P) (EC 3.1.3.-), no gene assigned. PMID 11923312. IT. human enzymes overexpressed on E.coli
- Water + Pantetheine => (R)-Pantothenate + Cysteamine in the cytosol. (R)-Pantetheine Amidohydrolase (EC 3.5.1.92), encoded by (VNN1 and VNN2 and VNN3P) or (VNN1 and VNN2 and VNN3P) or (VNN1 and VNN2 and VNN3P) or (VNN1 and VNN3P and VNN2) or (VNN2 and VNN1 and VNN3P) or (VNN1 and VNN3P and VNN2). PMID 10567687, 11491533. EC 3.5.1- KEGG RXN R02973 RM
- Adenosine Triphosphate + N-[(R)-Pantothenoyl]-L-Cysteinate <=> Proton + Adenosine Diphosphate + N-((R)-4-Phosphopantothenoyl)-L-Cysteine in the cytosol. ATP:Pantothenate 4-Phosphotransferase (EC 2.7.1.33), encoded by PANK3 or PANK2 or PANK1 or PANK4. PMID 10625688, 13630913, 15105273, 15659606, 16040613.
- Adenosine Triphosphate + N-[(R)-Pantothenoyl]-L-Cysteinate <=> Proton + Adenosine Diphosphate + N-((R)-4-Phosphopantothenoyl)-L-Cysteine in the mitochondrion. ATP:Pantothenate 4-Phosphotransferase (EC 2.7.1.33), encoded by PANK3 or PANK2 or PANK1 or PANK4. PMID 10625688, 13630913, 15105273, 15659606, 16040613.
- Water + Coenzyme A => Orthophosphate + Dephospho Coenzyme A in the extracellular space. Lysosomal Acid Phosphorylase (CoA), no gene assigned.

Genes: ACP2, ACP3, ACP6, ACP5, VNN1, VNN2, VNN3P, PANK3, PANK2, PANK1, PANK4